Pentose phosphate pathway in Enterococcus faecalis B1532
Subsystem of AGORA2 Enterococcus faecalis B1532, a genome-scale metabolic model of Enterococcus faecalis B1532, version 2.01. It holds 20 reactions and 16 genes.

reaction | equation | compartment | EC | gene rule | PMID
Deoxyribokinase | ATP + 2-deoxy-D-ribose -> 2-deoxy-D-ribose 5-phosphate(2-) + ADP + H+ | cytosol | 2.7.1.15 | S97_RS18200 | -
2-Deoxy-D-ribose-5-phosphate acetaldehyde-lyase | 2-deoxy-D-ribose 5-phosphate(2-) <-> Acetaldehyde + Glyceraldehyde 3-phosphate | cytosol | 4.1.2.4 | S97_RS04785 | -
Transketolase | alpha-D-Ribose 5-phosphate + D-xylulose 5-phosphate(2-) <-> Glyceraldehyde 3-phosphate + Sedoheptulose 7-phosphate | cytosol | 2.2.1.1 | 1157344.3.1523_42.peg | -
Transketolase | D-Erythrose 4-phosphate + D-xylulose 5-phosphate(2-) <-> D-Fructose 6-phosphate + Glyceraldehyde 3-phosphate | cytosol | 2.2.1.1 | 1157344.3.1523_42.peg | -
ATPSedoheptulose 7-phosphate 1-phosphotransferase | ATP + Sedoheptulose 7-phosphate -> ADP + H+ + Sedoheptulose 1,7-bisphosphate | cytosol | 2.7.1.11 | S97_RS09095 | -
Sedoheptulose 1,7-bisphosphate D-glyceraldehyde-3-phosphate-lyase | Sedoheptulose 1,7-bisphosphate <-> Dihydroxyacetone phosphate + D-Erythrose 4-phosphate | cytosol | 4.1.2.13 | S97_RS09745 | -
2-Deoxy-D-Ribose 1-Phosphate 1, 5-Phosphomutase Ec:5.4.2.7 | 2-Deoxy-D-ribose 1-phosphate <-> 2-deoxy-D-ribose 5-phosphate(2-) | cytosol | 5.4.2.7 | S97_RS04825 | -
glucose 6-phosphate dehydrogenase | D-Glucose 6-phosphate + NADP+ -> 6-phospho-D-glucono-1,5-lactone + H+ + NADPH | cytosol | - | S97_RS08890 | -
6-Phosphogluconolactonase | 6-phospho-D-glucono-1,5-lactone + H2O -> 6-Phospho-D-gluconate + H+ | cytosol | 3.1.1.31 | 1157344.3.1844_32.peg | -
6-phosphogluconate dehydratase | 6-Phospho-D-gluconate -> 2-Dehydro-3-deoxy-D-gluconate 6-phosphate + H2O | cytosol | 4.2.1.12 | - | -
2-dehydro-3-deoxy-phosphogluconate aldolase | 2-Dehydro-3-deoxy-D-gluconate 6-phosphate -> Glyceraldehyde 3-phosphate + Pyruvate | cytosol | 4.1.2.14 | - | -
Phosphogluconate Dehydrogenase | 6-Phospho-D-gluconate + NADP+ -> CO2 + NADPH + D-ribulose 5-phosphate(2-) | cytosol | 1.1.1.351, 1.1.1.44 | 1157344.3.1014_18.peg or 1157344.3.2960_18.peg | -
Ribulose 5-Phosphate 3-Epimerase | D-ribulose 5-phosphate(2-) <-> D-xylulose 5-phosphate(2-) | cytosol | 5.1.3.1 | S97_RS18945 | -
Ribose-5-Phosphate Isomerase | alpha-D-Ribose 5-phosphate <-> D-ribulose 5-phosphate(2-) | cytosol | 5.3.1.6 | S97_RS04875 | -
Glucose dehydrogenase (ubiquinone-8 as acceptor) | D-glucose [extracellular space] + H2O [extracellular space] + Ubiquinone-8 [cytosol] -> D-gluconate [extracellular space] + H+ [extracellular space] + Ubiquinol-8 [cytosol] | several | - | - | -
gluconokinase | ATP + D-gluconate -> 6-Phospho-D-gluconate + ADP + H+ | cytosol | 2.7.1.12 | S97_RS19465 | -
Phosphopentomutase | alpha-D-Ribose 1-phosphate <-> alpha-D-Ribose 5-phosphate | cytosol | 5.4.2.-, 5.4.2.2, 5.4.2.7 | S97_RS04825 | -
Phosphoribosylpyrophosphate Synthetase | ATP + alpha-D-Ribose 5-phosphate <-> AMP + H+ + 5-Phospho-alpha-D-ribose 1-diphosphate | cytosol | 2.7.6.1 | S97_RS19140 or S97_RS14065 | -
Ribokinase | ATP + D-ribose -> ADP + H+ + alpha-D-Ribose 5-phosphate | cytosol | 2.7.1.15 | S97_RS18200 | -
Xylulokinase | ATP + D-xylulose -> ADP + H+ + D-xylulose 5-phosphate(2-) | cytosol | 2.7.1.17 | S97_RS06745 | -

Genes: S97_RS18200, S97_RS04785, S97_RS09745, S97_RS08890, 1157344.3.1014_18.peg, 1157344.3.2960_18.peg, S97_RS19465, S97_RS09095, 1157344.3.1844_32.peg, S97_RS04825, S97_RS19140, S97_RS14065, S97_RS18945, S97_RS04875, 1157344.3.1523_42.peg, S97_RS06745